A KEGG organism pathway
Organism: Planktothrix pseudagardhii (Prokaryotes > Bacteria > Cyanobacteriota > Planktothrix) (part 7 of 7)
Genes are placed on KEGG's reference pathway by orthology. The organism may not use every step.

Further reactions:
3'-Phosphoadenylyl sulfate <=> Adenylyl sulfate. 3'-Phosphoadenylyl sulfate + H2O <=> Adenylyl sulfate + Orthophosphate (R00508, EC 3.1.3.7). Catalysed by 3'(2'), 5'-bisphosphate nucleotidase: tol1 (NO713_04082).
Raffinose <=> Melibiose. Raffinose + H2O <=> Melibiose + D-Fructose (R02410, EC 3.2.1.26). Catalysed by beta-fructofuranosidase: INVE.
Stachyose <=> D-Gal alpha 1->6D-Gal alpha 1->6D-Glucose. Stachyose + H2O <=> D-Gal alpha 1->6D-Gal alpha 1->6D-Glucose + D-Fructose (R03635, EC 3.2.1.26). Catalysed by beta-fructofuranosidase: INVE.
sn-Glycerol 3-phosphate <=> Glycerone phosphate. sn-Glycerol 3-phosphate + NAD+ <=> Glycerone phosphate + NADH + H+ (R00842, EC 1.1.1.94). Catalysed by glycerol-3-phosphate dehydrogenase (NAD(P)+): gpsA (NO713_05695).
sn-Glycerol 3-phosphate <=> Glycerone phosphate. sn-Glycerol 3-phosphate + NADP+ <=> Glycerone phosphate + NADPH + H+ (R00844, EC 1.1.1.94). Catalysed by glycerol-3-phosphate dehydrogenase (NAD(P)+): gpsA.
sn-Glycerol 3-phosphate <=> 1-Acyl-sn-glycerol 3-phosphate. Acyl phosphate + sn-Glycerol 3-phosphate <=> 1-Acyl-sn-glycerol 3-phosphate + Orthophosphate (R12241, EC 2.3.1.275). Catalysed by acyl phosphate:glycerol-3-phosphate acyltransferase: plsY (NO713_03509).
1,2-Diacyl-sn-glycerol <=> Phosphatidate. ATP + 1,2-Diacyl-sn-glycerol <=> ADP + Phosphatidate (R02240, EC 2.7.1.107). Catalysed by diacylglycerol kinase (ATP): dgkA (NO713_00776).
1,2-Diacyl-sn-glycerol <=> 3-D-Glucosyl-1,2-diacylglycerol. UDP-glucose + 1,2-Diacyl-sn-glycerol <=> UDP + 3-D-Glucosyl-1,2-diacylglycerol (R02689, EC 2.4.1.315, 2.4.1.336). Catalysed by processive 1,2-diacylglycerol beta-glucosyltransferase: ugtP (NO713_05269); 1,2-diacylglycerol 3-beta-glucosyltransferase: NO713_03466.
3-D-Glucosyl-1,2-diacylglycerol <=> Diglucosyldiacylglycerol. 3-D-Glucosyl-1,2-diacylglycerol + UDP-glucose <=> Diglucosyldiacylglycerol + UDP (R04377, EC 2.4.1.315). Catalysed by processive 1,2-diacylglycerol beta-glucosyltransferase: ugtP.
3-D-Glucosyl-1,2-diacylglycerol <=> 1,2-Diacyl-3-beta-D-galactosyl-sn-glycerol (R11080, EC 5.1.3.34). Catalysed by monoglucosyldiacylglycerol epimerase: MgdE (NO713_02482).
N-Acetyl-D-glucosamine 6-phosphate <=> D-Glucosamine 6-phosphate. N-Acetyl-D-glucosamine 6-phosphate + H2O <=> D-Glucosamine 6-phosphate + Acetate (R02059, EC 3.5.1.25). Catalysed by N-acetylglucosamine-6-phosphate deacetylase: AMDHD2 (NO713_00532).
N-Acetyl-D-glucosamine 6-phosphate <=> N-Acetyl-D-mannosamine 6-phosphate (R02087, EC 5.1.3.9). Catalysed by N-acylglucosamine-6-phosphate 2-epimerase: nanE (NO713_01798).
N-Acetyl-D-glucosamine 6-phosphate <=> N-Acetylmuramic acid 6-phosphate. (R)-Lactate + N-Acetyl-D-glucosamine 6-phosphate <=> N-Acetylmuramic acid 6-phosphate + H2O (R08555, EC 4.2.1.126). Catalysed by N-acetylmuramic acid 6-phosphate etherase: murQ (NO713_03392).
3-(Methylthio)propanoate <=> 1,2-Dihydroxy-5-(methylthio)pent-1-en-3-one. 1,2-Dihydroxy-5-(methylthio)pent-1-en-3-one + Oxygen <=> 3-(Methylthio)propanoate + Formate + CO (R07363, EC 1.13.11.53). Catalysed by 1,2-dihydroxy-3-keto-5-methylthiopentene dioxygenase: mtnD.
CDP-diacylglycerol <=> Phosphatidylglycerophosphate. CDP-diacylglycerol + sn-Glycerol 3-phosphate <=> CMP + Phosphatidylglycerophosphate (R01801, EC 2.7.8.5). Catalysed by CDP-diacylglycerol---glycerol-3-phosphate 3-phosphatidyltransferase: pgsA (NO713_05474).
Phosphatidylglycerophosphate <=> Phosphatidylglycerol. Phosphatidylglycerophosphate + H2O <=> Phosphatidylglycerol + Orthophosphate (R02029, EC 3.1.3.27). Catalysed by phosphatidylglycerophosphatase: NO713_01875.
D-Glucose 6-phosphate <=> D-Glucose. ATP + D-Glucose <=> ADP + D-Glucose 6-phosphate (R00299, EC 2.7.1.2). Catalysed by glucokinase: glk; glucokinase: xylR.
D-Glucose 6-phosphate <=> D-Fructose 6-phosphate (R00771, EC 5.3.1.9). Catalysed by glucose-6-phosphate isomerase: pgi.
Glutathione <=> Cys-Gly. Glutathione + H2O <=> Cys-Gly + L-Glutamate (R00494, EC 3.4.19.13). Catalysed by gamma-glutamyltranspeptidase / glutathione hydrolase: ggt (NO713_02246).
Cys-Gly <=> Glycine + L-Cysteine. Cys-Gly + H2O <=> L-Cysteine + Glycine (R00899, EC 3.4.11.1, 3.4.11.2). Catalysed by leucyl aminopeptidase: pepA (NO713_04434); aminopeptidase N: APM1 (NO713_01388).
Glutathione <=> (5-L-Glutamyl)-L-amino acid. Glutathione + L-Amino acid <=> Cys-Gly + (5-L-Glutamyl)-L-amino acid (R01262, EC 2.3.2.2). Catalysed by gamma-glutamyltranspeptidase / glutathione hydrolase: ggt.
Glutathione <=> R-S-Glutathione. RX + Glutathione <=> Halide + R-S-Glutathione (R03522, EC 2.5.1.18). Catalysed by glutathione S-transferase: GST1 (NO713_01915), NO713_02852, dcmA (NO713_03880).
R-S-Glutathione <=> R-S-Cysteinylglycine. R-S-Glutathione + H2O <=> R-S-Cysteinylglycine + L-Glutamate (R03916, EC 2.3.2.2). Catalysed by gamma-glutamyltranspeptidase / glutathione hydrolase: ggt.
R-S-Cysteinylglycine <=> S-Substituted L-cysteine. R-S-Cysteinylglycine + H2O <=> S-Substituted L-cysteine + Glycine (R04951, EC 3.4.11.1, 3.4.11.2). Catalysed by leucyl aminopeptidase: pepA; aminopeptidase N: APM1.
Glutathione disulfide <=> Glutathione. 2 Glutathione + NADP+ <=> Glutathione disulfide + NADPH + H+ (R00115, EC 1.8.1.7). Catalysed by glutathione reductase (NADPH): gor (NO713_04203).
Glutathione disulfide <=> Glutathione. 2 Glutathione + ROOH <=> Glutathione disulfide + H2O + ROH (R12578, EC 1.11.1.27). Catalysed by glutathione-dependent peroxiredoxin: PGdx (NO713_04892).
4-Hydroxy-2-oxoglutarate <=> Glyoxylate. 4-Hydroxy-2-oxoglutarate <=> Pyruvate + Glyoxylate (R00470, EC 4.1.3.42). Catalysed by 2-dehydro-3-deoxyphosphogluconate aldolase / (4S)-4-hydroxy-2-oxoglutarate aldolase: eda.
L-Asparagine <=> L-Aspartate. L-Asparagine + H2O <=> L-Aspartate + Ammonia (R00485, EC 3.5.1.1). Catalysed by L-asparaginase: NO713_00272; L-asparaginase / beta-aspartyl-peptidase: NO713_00685.
ITP <=> IMP. ITP + H2O <=> IMP + Diphosphate (R00720, EC 3.6.1.66). Catalysed by XTP/dITP diphosphohydrolase: NO713_05620.
ITP <=> IDP. ATP + IDP <=> ADP + ITP (R00722, EC 2.7.4.6). Catalysed by nucleoside-diphosphate kinase: ndk.
Ethanol <=> Acetaldehyde. Ethanol + NAD+ <=> Acetaldehyde + NADH + H+ (R00754, EC 1.1.1.1). Catalysed by S-(hydroxymethyl)glutathione dehydrogenase / alcohol dehydrogenase: adhI; acetaldehyde dehydrogenase / alcohol dehydrogenase: adhE.
Dolichyl phosphate D-mannose <=> GDP-mannose + Dolichyl phosphate. GDP-mannose + Dolichyl phosphate <=> GDP + Dolichyl phosphate D-mannose (R01009, EC 2.4.1.83). Catalysed by dolichol-phosphate mannosyltransferase: aglE (NO713_01866), DPM1 (NO713_04936).
ADP-ribose <=> D-Ribose 5-phosphate. ADP-ribose + H2O <=> AMP + D-Ribose 5-phosphate (R01054, EC 3.6.1.13, 3.6.1.-). Catalysed by ADP-ribose diphosphatase: nudF (NO713_04538).
Butanal <=> Butanoyl-CoA. Butanal + CoA + NAD+ <=> Butanoyl-CoA + NADH + H+ (R01172, EC 1.2.1.10). Catalysed by acetaldehyde dehydrogenase / alcohol dehydrogenase: adhE.
O-Acetyl-L-homoserine <=> L-Homocysteine. O-Acetyl-L-homoserine + Hydrogen sulfide <=> L-Homocysteine + Acetate (R01287, EC 2.5.1.49). Catalysed by O-acetylhomoserine (thiol)-lyase: cysD.
Acyl-[acyl-carrier protein] <=> trans-2,3-Dehydroacyl-[acyl-carrier protein]. Acyl-[acyl-carrier protein] + NADP+ <=> trans-2,3-Dehydroacyl-[acyl-carrier protein] + NADPH + H+ (R01404, EC 1.3.1.10). Catalysed by enoyl-[acyl-carrier protein] reductase I: fabI.
5-Methylcytosine <=> Thymine. 5-Methylcytosine + H2O <=> Thymine + Ammonia (R01411, EC 3.5.4.1). Catalysed by cytosine/creatinine deaminase: codAch2.
Cob(I)alamin <=> Cobamide coenzyme. ATP + Cob(I)alamin <=> Triphosphate + Cobamide coenzyme (R01492, EC 2.5.1.17). Catalysed by cob(I)alamin adenosyltransferase: cobO.
Deoxycytidine <=> dCMP. dCMP + H2O <=> Deoxycytidine + Orthophosphate (R01664, EC 3.1.3.5). Catalysed by 5'/3'-nucleotidase: NO713_02464, surE; 5'-nucleotidase / UDP-sugar diphosphatase: yfkN.
Pyridoxal <=> Pyridoxine. Pyridoxine + NADP+ <=> Pyridoxal + NADPH + H+ (R01708, EC 1.1.1.65). Catalysed by pyridoxine 4-dehydrogenase: PLR1 (NO713_00019).
Pyridoxal <=> Pyridoxamine. Pyridoxamine + H2O + Oxygen <=> Pyridoxal + Ammonia + Hydrogen peroxide (R01710, EC 1.4.3.5). Catalysed by pyridoxamine 5'-phosphate oxidase: PPOX2.
Pyridoxal <=> Pyridoxine. Pyridoxine + Oxygen <=> Pyridoxal + Hydrogen peroxide (R01711, EC 1.4.3.5). Catalysed by pyridoxamine 5'-phosphate oxidase: PPOX2.
(R)-S-Lactoylglutathione <=> (R)-Lactate. (R)-S-Lactoylglutathione + H2O <=> Glutathione + (R)-Lactate (R01736, EC 3.1.2.6). Catalysed by hydroxyacylglutathione hydrolase: gloB (NO713_04934).
O-Acetyl-L-homoserine <=> L-Homoserine. Acetyl-CoA + L-Homoserine <=> CoA + O-Acetyl-L-homoserine (R01776, EC 2.3.1.31). Catalysed by homoserine O-acetyltransferase/O-succinyltransferase: metXA.
O-Acetyl-L-homoserine <=> L-Homocysteine. O-Acetyl-L-homoserine + Thiosulfate + Thioredoxin + H+ <=> L-Homocysteine + Sulfite + Thioredoxin disulfide + Acetate (R02026). Catalysed by O-acetylhomoserine (thiol)-lyase: cysD.
Imidazole-4-acetaldehyde <=> Imidazole-4-acetate. Imidazole-4-acetaldehyde + NAD+ + H2O <=> Imidazole-4-acetate + NADH + H+ (R04065, EC 1.2.1.3). Catalysed by aldehyde dehydrogenase (NAD+): Aldh2, ywdH.
(S)-Lactaldehyde <=> Methylglyoxal. (S)-Lactaldehyde + NAD+ <=> Methylglyoxal + NADH + H+ (R10715, EC 1.1.1.6). Catalysed by glycerol dehydrogenase: gldA.
Nicotinamide-beta-riboside <=> Nicotinamide D-ribonucleotide. Nicotinamide D-ribonucleotide + H2O <=> Nicotinamide-beta-riboside + Orthophosphate (R02323, EC 3.1.3.5). Catalysed by 5'/3'-nucleotidase: NO713_02464, surE; 5'-nucleotidase / UDP-sugar diphosphatase: yfkN.
Nicotinamide D-ribonucleotide <=> NAD+. ATP + Nicotinamide D-ribonucleotide <=> Diphosphate + NAD+ (R00137, EC 2.7.7.18). Catalysed by nicotinate-nucleotide adenylyltransferase: nadD.
Bilirubin <=> Biliverdin. Bilirubin + NAD+ <=> Biliverdin + NADH + H+ (R02391, EC 1.3.1.24). Catalysed by biliverdin reductase: Blvra (NO713_02938).
Bilirubin <=> Biliverdin. Bilirubin + NADP+ <=> Biliverdin + NADPH + H+ (R02393, EC 1.3.1.24). Catalysed by biliverdin reductase: Blvra.
Deoxyuridine <=> dUMP. dUMP + H2O <=> Deoxyuridine + Orthophosphate (R02102, EC 3.1.3.5). Catalysed by 5'/3'-nucleotidase: NO713_02464, surE; 5'-nucleotidase / UDP-sugar diphosphatase: yfkN.
(R)-Lactaldehyde <=> Methylglyoxal. (R)-Lactaldehyde + NAD+ <=> Methylglyoxal + NADH + H+ (R02527, EC 1.1.1.79). Catalysed by glyoxylate/hydroxypyruvate reductase: ghrA.
(R)-S-Lactoylglutathione <=> Methylglyoxal. (R)-S-Lactoylglutathione <=> Glutathione + Methylglyoxal (R02530, EC 4.4.1.5). Catalysed by lactoylglutathione lyase: gloA (NO713_04601).
beta-D-Fructose 6-phosphate <=> alpha-D-Glucose 6-phosphate. alpha-D-Glucose 6-phosphate <=> beta-D-Fructose 6-phosphate (R02740, EC 5.3.1.9). Catalysed by glucose-6-phosphate isomerase: pgi.
2-Deoxy-D-ribose 5-phosphate <=> D-Glyceraldehyde 3-phosphate. 2-Deoxy-D-ribose 5-phosphate <=> D-Glyceraldehyde 3-phosphate + Acetaldehyde (R01066, EC 4.1.2.4). Catalysed by deoxyribose-phosphate aldolase: deoC (NO713_01355).
3-Oxoacyl-[acyl-carrier protein] <=> (3R)-3-Hydroxyacyl-[acyl-carrier protein]. (3R)-3-Hydroxyacyl-[acyl-carrier protein] + NADP+ <=> 3-Oxoacyl-[acyl-carrier protein] + NADPH + H+ (R02767, EC 1.1.1.100). Catalysed by 3-oxoacyl-[acyl-carrier protein] reductase: fabG.
(3R)-3-Hydroxyacyl-[acyl-carrier protein] <=> trans-2,3-Dehydroacyl-[acyl-carrier protein]. (3R)-3-Hydroxyacyl-[acyl-carrier protein] <=> trans-2,3-Dehydroacyl-[acyl-carrier protein] + H2O (R10208, EC 4.2.1.59). Catalysed by 3-hydroxyacyl-[acyl-carrier-protein] dehydratase: fabZ.
UDP-N-acetylmuramoyl-L-alanine <=> UDP-N-acetylmuramoyl-L-alanyl-D-glutamate. ATP + UDP-N-acetylmuramoyl-L-alanine + D-Glutamate <=> ADP + Orthophosphate + UDP-N-acetylmuramoyl-L-alanyl-D-glutamate (R02783, EC 6.3.2.9). Catalysed by UDP-N-acetylmuramoylalanine--D-glutamate ligase: murD (NO713_01939).
UDP-N-acetylmuramoyl-L-alanyl-gamma-D-glutamyl-L-lysine <=> UDPMurNAc(oyl-L-Ala-D-gamma-Glu-L-Lys-D-Ala-D-Ala). ATP + UDP-N-acetylmuramoyl-L-alanyl-gamma-D-glutamyl-L-lysine + D-Alanyl-D-alanine <=> ADP + Orthophosphate + UDPMurNAc(oyl-L-Ala-D-gamma-Glu-L-Lys-D-Ala-D-Ala) (R04573, EC 6.3.2.10). Catalysed by UDP-N-acetylmuramoyl-tripeptide--D-alanyl-D-alanine ligase: murF.
UDPMurNAc(oyl-L-Ala-D-gamma-Glu-L-Lys-D-Ala-D-Ala) <=> MurAc(oyl-L-Ala-D-gamma-Glu-L-Lys-D-Ala-D-Ala)-diphospho-undecaprenol. UDPMurNAc(oyl-L-Ala-D-gamma-Glu-L-Lys-D-Ala-D-Ala) + di-trans,poly-cis-Undecaprenyl phosphate <=> UMP + MurAc(oyl-L-Ala-D-gamma-Glu-L-Lys-D-Ala-D-Ala)-diphospho-undecaprenol (R05629, EC 2.7.8.13). Catalysed by phospho-N-acetylmuramoyl-pentapeptide-transferase: mraY.
MurAc(oyl-L-Ala-D-gamma-Glu-L-Lys-D-Ala-D-Ala)-diphospho-undecaprenol <=> Undecaprenyl-diphospho-N-acetylmuramoyl-(N-acetylglucosamine)-L-alanyl-gamma-D-glutamyl-L-lysyl-D-alanyl-D-alanine. MurAc(oyl-L-Ala-D-gamma-Glu-L-Lys-D-Ala-D-Ala)-diphospho-undecaprenol + UDP-N-acetyl-alpha-D-glucosamine <=> Undecaprenyl-diphospho-N-acetylmuramoyl-(N-acetylglucosamine)-L-alanyl-gamma-D-glutamyl-L-lysyl-D-alanyl-D-alanine + UDP (R05662, EC 2.4.1.227). Catalysed by UDP-N-acetylglucosamine--N-acetylmuramyl-(pentapeptide) pyrophosphoryl-undecaprenol N-acetylglucosamine transferase: murG.
XTP <=> Xanthosine 5'-phosphate. XTP + H2O <=> Xanthosine 5'-phosphate + Diphosphate (R02720, EC 3.6.1.66). Catalysed by XTP/dITP diphosphohydrolase: NO713_05620.
Pantetheine <=> Pantetheine 4'-phosphate. ATP + Pantetheine <=> ADP + Pantetheine 4'-phosphate (R02971, EC 2.7.1.33). Catalysed by type III pantothenate kinase: coaX.
3-Mercaptolactate <=> Mercaptopyruvate. 3-Mercaptolactate + NAD+ <=> Mercaptopyruvate + NADH + H+ (R03104, EC 1.1.1.27). Catalysed by L-lactate dehydrogenase: ldh.
UDP-N-acetylmuramoyl-L-alanine <=> UDP-N-acetylmuramate. ATP + UDP-N-acetylmuramate + L-Alanine <=> ADP + Orthophosphate + UDP-N-acetylmuramoyl-L-alanine (R03193, EC 6.3.2.8). Catalysed by UDP-N-acetylmuramate--alanine ligase: murC (NO713_04957).
4-Trimethylammoniobutanal <=> 4-Trimethylammoniobutanoate. 4-Trimethylammoniobutanal + NAD+ + H2O <=> 4-Trimethylammoniobutanoate + NADH + H+ (R03283, EC 1.2.1.3). Catalysed by aldehyde dehydrogenase (NAD+): Aldh2, ywdH.
3'-AMP <=> Adenosine. 3'-AMP + H2O <=> Adenosine + Orthophosphate (R01562, EC 3.1.3.6). Catalysed by 5'/3'-nucleotidase: NO713_02464, surE.
3'-UMP <=> Uridine. 3'-UMP + H2O <=> Uridine + Orthophosphate (R01877, EC 3.1.3.6). Catalysed by 5'/3'-nucleotidase: NO713_02464, surE.
Cyanate <=> Carbamate. Cyanate + H+ + HCO3- <=> CO2 + Carbamate (R03546, EC 4.2.1.104). Catalysed by cyanate lyase: cynS (NO713_03100).
Carbamate <=> Carbamoyl phosphate. ATP + Carbamate <=> ADP + Carbamoyl phosphate (R01395, EC 6.3.5.5). Catalysed by carbamoyl-phosphate synthase large subunit: carB; carbamoyl-phosphate synthase small subunit: carA.
L-Selenocysteine <=> L-Alanine + Hydrogen selenide. L-Selenocysteine + Reduced acceptor <=> Hydrogen selenide + L-Alanine + Acceptor (R03599, EC 4.4.1.16). Catalysed by cysteine desulfurase / selenocysteine lyase: csd (NO713_00204), NO713_01175.
Glutaminyl-tRNA <=> L-Glutamyl-tRNA(Gln). Glutaminyl-tRNA + L-Glutamate + Orthophosphate + ADP <=> L-Glutamyl-tRNA(Gln) + L-Glutamine + ATP + H2O (R03905, EC 6.3.5.7). Catalysed by aspartyl-tRNA(Asn)/glutamyl-tRNA(Gln) amidotransferase subunit A: gatA (NO713_05047); aspartyl-tRNA(Asn)/glutamyl-tRNA(Gln) amidotransferase subunit B: gatB (NO713_03123); aspartyl-tRNA(Asn)/glutamyl-tRNA(Gln) amidotransferase subunit C: gatC (NO713_02374).
3'-CMP <=> Cytidine. 3'-CMP + H2O <=> Cytidine + Orthophosphate (R02370, EC 3.1.3.6). Catalysed by 5'/3'-nucleotidase: NO713_02464, surE.
5-Hydroxyindoleacetaldehyde <=> 5-Hydroxyindoleacetate. 5-Hydroxyindoleacetaldehyde + NAD+ + H2O <=> 5-Hydroxyindoleacetate + H+ + NADH (R04903, EC 1.2.1.3). Catalysed by aldehyde dehydrogenase (NAD+): Aldh2, ywdH.
Selenohomocysteine <=> L-Selenomethionine. Selenohomocysteine + 5-Methyltetrahydropteroyltri-L-glutamate <=> L-Selenomethionine + Tetrahydropteroyltri-L-glutamate (R09365, EC 2.1.1.13). Catalysed by 5-methyltetrahydrofolate--homocysteine methyltransferase: metH.
L-Selenomethionine <=> Selenomethionyl-tRNA(Met). ATP + L-Selenomethionine + tRNA(Met) <=> AMP + Diphosphate + Selenomethionyl-tRNA(Met) (R04773, EC 6.1.1.10). Catalysed by methionyl-tRNA synthetase: metG (NO713_04363).
Guanosine 3'-phosphate <=> Guanosine. Guanosine 3'-phosphate + H2O <=> Guanosine + Orthophosphate (R02148, EC 3.1.3.6). Catalysed by 5'/3'-nucleotidase: NO713_02464, surE.
trans-3-Chloroacrylic acid <=> trans-3-Chloroallyl aldehyde. trans-3-Chloroallyl aldehyde + H2O <=> trans-3-Chloroacrylic acid + 2 H+ (R05237, EC 1.2.1.3). Catalysed by aldehyde dehydrogenase (NAD+): Aldh2, ywdH.
trans-3-Chloroallyl aldehyde <=> trans-3-Chloro-2-propene-1-ol. trans-3-Chloro-2-propene-1-ol + NAD+ <=> trans-3-Chloroallyl aldehyde + NADH + H+ (R05233, EC 1.1.1.1). Catalysed by S-(hydroxymethyl)glutathione dehydrogenase / alcohol dehydrogenase: adhI; acetaldehyde dehydrogenase / alcohol dehydrogenase: adhE.
cis-3-Chloroacrylic acid <=> cis-3-Chloroallyl aldehyde. cis-3-Chloroallyl aldehyde + H2O <=> cis-3-Chloroacrylic acid + 2 H+ (R05238, EC 1.2.1.3). Catalysed by aldehyde dehydrogenase (NAD+): Aldh2, ywdH.
cis-3-Chloroallyl aldehyde <=> cis-3-Chloro-2-propene-1-ol. cis-3-Chloro-2-propene-1-ol + NAD+ <=> cis-3-Chloroallyl aldehyde + NADH + H+ (R05234, EC 1.1.1.1). Catalysed by S-(hydroxymethyl)glutathione dehydrogenase / alcohol dehydrogenase: adhI; acetaldehyde dehydrogenase / alcohol dehydrogenase: adhE.
Chloroacetic acid <=> Chloroacetaldehyde. Chloroacetaldehyde + NAD+ + H2O <=> Chloroacetic acid + NADH + H+ (R05286, EC 1.2.1.3). Catalysed by aldehyde dehydrogenase (NAD+): Aldh2, ywdH.
Chloroacetic acid <=> Glycolate. Chloroacetic acid + H2O <=> Glycolate + Hydrochloric acid (R05287, EC 3.8.1.2). Catalysed by 2-haloacid dehalogenase: NO713_04366.
cis-2-Chloro-4-carboxymethylenebut-2-en-1,4-olide <=> 2-Chloromaleylacetate. cis-2-Chloro-4-carboxymethylenebut-2-en-1,4-olide + H2O <=> 2-Chloromaleylacetate (R05511, EC 3.1.1.45). Catalysed by carboxymethylenebutenolidase: NO713_05349.
Cobalt-precorrin 3 <=> Cobalt-precorrin 4. Cobalt-precorrin 3 + S-Adenosyl-L-methionine <=> Cobalt-precorrin 4 + S-Adenosyl-L-homocysteine (R05809, EC 2.1.1.131). Catalysed by cobalt-precorrin 5A hydrolase / cobalt-factor III methyltransferase / precorrin-3B C17-methyltransferase: cbiH60.
(R)-Lipoate <=> Lipoyl-AMP. ATP + (R)-Lipoate <=> Diphosphate + Lipoyl-AMP (R07770, EC 6.3.1.20). Catalysed by lipoate---protein ligase: lipM.
4-Fluoromuconolactone <=> 2-Maleylacetate. 4-Fluoromuconolactone + H2O <=> 2-Maleylacetate + Hydrofluoric acid (R08121, EC 3.1.1.45). Catalysed by carboxymethylenebutenolidase: NO713_05349.
Chlorophyll b <=> Chlorophyllide b. Chlorophyllide b + Phytyl diphosphate <=> Chlorophyll b + Diphosphate (R09067, EC 2.5.1.62). Catalysed by chlorophyll/bacteriochlorophyll a synthase: CHLG.
Linamarin <=> Acetone cyanohydrin. Linamarin + H2O <=> Acetone cyanohydrin + beta-D-Glucose (R10040, EC 3.2.1.21). Catalysed by beta-glucosidase: cht60; beta-glucosidase: bglB.
Propane-1,2-diol <=> Hydroxyacetone. Propane-1,2-diol + NAD+ <=> Hydroxyacetone + NADH + H+ (R10717, EC 1.1.1.6). Catalysed by glycerol dehydrogenase: gldA.
(S)-2-Aminobutanoate <=> 2-Oxobutanoate. (S)-2-Aminobutanoate + 2-Oxoglutarate <=> 2-Oxobutanoate + L-Glutamate (R10991, EC 2.6.1.42). Catalysed by branched-chain amino acid aminotransferase: ilvE.
gamma-L-Glutamyl-L-2-aminobutyrate <=> Ophthalmate. ATP + gamma-L-Glutamyl-L-2-aminobutyrate + Glycine <=> ADP + Orthophosphate + Ophthalmate (R10994, EC 6.3.2.3). Catalysed by glutathione synthase: gshB.
(R)-Lipoate <=> Enzyme N6-(lipoyl)lysine. ATP + (R)-Lipoate + [Lipoyl-carrier protein]-L-lysine <=> Protein N6-(lipoyl)lysine + AMP + Diphosphate (R11143, EC 6.3.1.20). Catalysed by lipoate---protein ligase: lipM.
Acyl-[acyl-carrier protein] <=> Acyl phosphate. Acyl-[acyl-carrier protein] + Orthophosphate <=> Acyl phosphate + Acyl-carrier protein (R12240, EC 2.3.1.274). Catalysed by phosphate acyltransferase: plsX (NO713_03693).
(R)-Lipoate <=> Lipoylprotein. ATP + (R)-Lipoate + Glycine cleavage system H <=> Lipoylprotein + AMP + Diphosphate (R12433, EC 6.3.1.20). Catalysed by lipoate---protein ligase: lipM.
Dihydrolipoate <=> Dihydrolipoyl-AMP. ATP + Dihydrolipoate <=> Dihydrolipoyl-AMP + Diphosphate (R12434). Catalysed by lipoate---protein ligase: lipM.
Daidzin <=> Daidzein. Daidzin + H2O <=> Daidzein + beta-D-Glucose (R13051, EC 3.2.1.21). Catalysed by beta-glucosidase: cht60; beta-glucosidase: bglB.
Acyl-[acyl-carrier protein] + Malonyl-[acyl-carrier protein] <=> 3-Oxoacyl-[acyl-carrier protein] + CO2 + Acyl-carrier protein (R02768, EC 2.3.1.179). Catalysed by 3-oxoacyl-[acyl-carrier-protein] synthase II: fabF, OXSM.
Magnesium protoporphyrin monomethyl ester + S-Adenosyl-L-methionine + H2O <=> 13(1)-Hydroxy-magnesium-protoporphyrin IX 13-monomethyl ester + 5'-Deoxyadenosine + L-Methionine (R06268, EC 1.21.98.3). Catalysed by anaerobic magnesium-protoporphyrin IX monomethyl ester cyclase: bchE (NO713_02669).
13(1)-Hydroxy-magnesium-protoporphyrin IX 13-monomethyl ester + S-Adenosyl-L-methionine <=> 13(1)-Oxo-magnesium-protoporphyrin IX 13-monomethyl ester + 5'-Deoxyadenosine + L-Methionine (R06269, EC 1.21.98.3). Catalysed by anaerobic magnesium-protoporphyrin IX monomethyl ester cyclase: bchE.
13(1)-Oxo-magnesium-protoporphyrin IX 13-monomethyl ester + S-Adenosyl-L-methionine <=> Divinylprotochlorophyllide + 5'-Deoxyadenosine + L-Methionine (R06270, EC 1.21.98.3). Catalysed by anaerobic magnesium-protoporphyrin IX monomethyl ester cyclase: bchE.

Other genes on the map:
OLE1 (NO713_02892): Acyl-CoA desaturase [K00507; EC 1.14.19.1]
AL10 (NO713_02894): Acyl-CoA C20 Delta5-desaturase [K00507; EC 1.14.19.1]
Scd4 (NO713_02895): Acyl-CoA desaturase 4 [K00507; EC 1.14.19.1]
apcA (NO713_00780): allophycocyanin alpha subunit [K02092]
apcB (NO713_00781): allophycocyanin beta subunit [K02093]
apcC (NO713_00782): phycobilisome core linker protein [K02094]
apcE (NO713_03803): phycobilisome core-membrane linker protein [K02096]
apcF (NO713_01442): phycobilisome core component [K02097]
atpB (NO713_01452): F-type H+-transporting ATPase subunit a [K02108]
atpG (NO713_01454): F-type H+-transporting ATPase subunit b [K02109]
atpF (NO713_01455): F-type H+-transporting ATPase subunit b [K02109]
atpE (NO713_01453): F-type H+-transporting ATPase subunit c [K02110]
atpA (NO713_01457): ATP synthase subunit alpha [K02111; EC 7.1.2.2, 7.2.2.1]
atpD (NO713_03477): ATP synthase subunit beta [K02112; EC 7.1.2.2, 7.2.2.1]
atpH (NO713_01456): F-type H+-transporting ATPase subunit delta [K02113]
atpC (NO713_03476): F-type H+-transporting ATPase subunit epsilon [K02114]
atpG (NO713_01458): F-type H+-transporting ATPase subunit gamma [K02115]
ctaD (NO713_02580): Cytochrome c oxidase subunit 1 [K02274; EC 7.1.1.9]
ctaD (NO713_04511): Cytochrome c oxidase subunit 1 [K02274; EC 7.1.1.9]
ctaC (NO713_02579): Cytochrome c oxidase subunit 2 [K02275; EC 7.1.1.9]
ctaC (NO713_04510): Cytochrome c oxidase subunit 2 [K02275; EC 7.1.1.9]
ctaE (NO713_02581): Cytochrome c oxidase subunit 3 [K02276; EC 7.1.1.9]
ctaE (NO713_04512): Cytochrome c oxidase subunit 3 [K02276; EC 7.1.1.9]
cpcA (NO713_00387): phycocyanin alpha chain [K02284]
cpcB (NO713_00386): phycocyanin beta chain [K02285]
cpcH3 (NO713_00388): phycocyanin-associated rod linker protein [K02286]
cpcC (NO713_00389): phycocyanin-associated rod linker protein [K02286]
cpcD (NO713_00390): phycocyanin-associated, rod [K02287]
cpcE (NO713_00391): Phycocyanobilin lyase subunit alpha [K02288; EC 4.4.1.32]
cpcF1 (NO713_00392): Phycocyanobilin lyase subunit beta [K02289; EC 4.4.1.32]
cpcG (NO713_03876): phycobilisome rod-core linker protein [K02290]
petA (NO713_02985): apocytochrome f [K02634]
petB (NO713_05173): cytochrome b6 [K02635]
petD (NO713_05174): cytochrome b6-f complex subunit 4 [K02637]
petE (NO713_04746): plastocyanin [K02638]
petH (NO713_05596): Ferredoxin--NADP reductase [K02641; EC 1.18.1.2]
psaD (NO713_04023): photosystem I subunit II [K02692]
psaE (NO713_00969): photosystem I subunit IV [K02693]
psaF (NO713_02751): photosystem I subunit III [K02694]
psaI (NO713_05526): photosystem I subunit VIII [K02696]
psaJ (NO713_02750): photosystem I subunit IX [K02697]
psaK (NO713_01929): photosystem I subunit X [K02698]
psaK (NO713_04106): photosystem I subunit X [K02698]
psaL (NO713_02206): photosystem I subunit XI [K02699]
psaL (NO713_05527): photosystem I subunit XI [K02699]
psaX (NO713_03039): photosystem I 4.8kDa protein [K02702]
psbB (NO713_01242): photosystem II CP47 chlorophyll apoprotein [K02704]
psbC (NO713_03945): photosystem II CP43 chlorophyll apoprotein [K02705]
psbE (NO713_04684): photosystem II cytochrome b559 subunit alpha [K02707]
psbF (NO713_04683): photosystem II cytochrome b559 subunit beta [K02708]
psbH (NO713_02301): photosystem II PsbH protein [K02709]
psbK (NO713_01914): photosystem II PsbK protein [K02712]
psbO (NO713_04102): photosystem II oxygen-evolving enhancer protein 1 [K02716]
psbT (NO713_01243): photosystem II PsbT protein [K02718]
psbU (NO713_05015): photosystem II PsbU protein [K02719]
psbV (NO713_04748): photosystem II cytochrome c550 [K02720]
psbX (NO713_02818): photosystem II PsbX protein [K02722]
psbY (NO713_03407): photosystem II PsbY protein [K02723]
psbZ (NO713_03234): photosystem II PsbZ protein [K02724]
ftsI (NO713_04192): Peptidoglycan D,D-transpeptidase FtsI homolog [K03587; EC 3.4.16.4]
NO713_05382: NADH dehydrogenase-like protein SH2010 [K03885; EC 1.6.5.9]
pbpF (NO713_02091): Penicillin-binding protein 1F [K05366; EC 2.4.99.28, 3.4.16.4]
pbpG (NO713_00063): Penicillin-binding protein 2D [K05367; EC 2.4.99.28]
mrdA (NO713_00299): Peptidoglycan D,D-transpeptidase MrdA [K05515; EC 3.4.16.4]
mrdA (NO713_02563): Peptidoglycan D,D-transpeptidase MrdA [K05515; EC 3.4.16.4]
dac (NO713_02073): D-alanyl-D-alanine carboxypeptidase [K07259; EC 3.4.16.4, 3.4.21.-]
yodJ (NO713_03079): Putative carboxypeptidase YodJ [K07260; EC 3.4.17.14]
psb27 (NO713_00570): photosystem II Psb27 protein [K08902]
psb28 (NO713_02832): photosystem II 13kDa protein [K08903]
psb28 (NO713_01204): photosystem II Psb28-2 protein [K08904]

The pathway described above: Metabolic pathways - Planktothrix pseudagardhii
KEGG pathway ppsu01100

Modules complete in this genome:
Lysine biosynthesis, DAP aminotransferase pathway, aspartate => lysine (M00527)
Valine/isoleucine biosynthesis, pyruvate => valine / 2-oxobutanoate => isoleucine (M00019)
Cysteine biosynthesis, serine => cysteine (M00021)
Tryptophan biosynthesis, chorismate => tryptophan (M00023)
C10-C20 isoprenoid biosynthesis, bacteria (M00364)
Ornithine biosynthesis, glutamate => ornithine (M00028)
De novo purine biosynthesis, PRPP + glutamine => IMP (M00048)
Adenine ribonucleotide biosynthesis, IMP => ADP,ATP (M00049)
Guanine ribonucleotide biosynthesis, IMP => GDP,GTP (M00050)
Pyrimidine ribonucleotide biosynthesis, UMP => UDP/UTP,CDP/CTP (M00052)
beta-Oxidation, acyl-CoA synthesis (M00086)
NAD(P)H:quinone oxidoreductase, chloroplasts and cyanobacteria (M00145)
Citrate cycle, first carbon oxidation, oxaloacetate => 2-oxoglutarate (M00010)
Glycolysis, core module involving three-carbon compounds (M00002)
Gluconeogenesis, oxaloacetate => fructose-6P (M00003)
Pentose phosphate pathway (Pentose phosphate cycle) (M00004)
PRPP biosynthesis, ribose-5P => PRPP (M00005)
Pentose phosphate pathway, oxidative phase, glucose-6P => ribulose-5P (M00006)
Glycolysis (Embden-Meyerhof pathway), glucose => pyruvate (M00001)
NAD biosynthesis, aspartate => quinolinate => NAD (M00115)
Pantothenate biosynthesis, valine/L-aspartate => pantothenate (M00119)
Pentose phosphate pathway, non-oxidative phase, fructose-6P => ribose-5P (M00007)
Proline biosynthesis, glutamate => proline (M00015)
Threonine biosynthesis, aspartate => homoserine => threonine (M00018)
Coenzyme A biosynthesis, pantothenate => CoA (M00120)
Heme biosynthesis, plants and bacteria, glutamate => heme (M00121)
C5 isoprenoid biosynthesis, non-mevalonate pathway (M00096)
Lycopene biosynthesis, geranylgeranyl-PP => lycopene (M00097)
Assimilatory sulfate reduction, sulfate => H2S (M00176)
Cytochrome c oxidase, prokaryotes (M00155)
UDP-Glc biosynthesis, Glc => UDP-Glc (M00549)
Glycine cleavage system (M00621)
Assimilatory nitrate reduction, nitrate => ammonia (M00531)
Trehalose biosynthesis, D-glucose-1P => trehalose (M00565)
Isoleucine biosynthesis, threonine => 2-oxobutanoate => isoleucine (M00570)
F-type ATPase, prokaryotes and chloroplasts (M00157)
Phosphate acetyltransferase-acetate kinase pathway, acetyl-CoA => acetate (M00579)
Leucine biosynthesis, 2-oxoisovalerate => 2-oxoisocaproate (M00432)
Fatty acid biosynthesis, initiation (M00082)
Fatty acid biosynthesis, elongation (M00083)
Photosystem II (M00161)
CAM (Crassulacean acid metabolism), dark (M00168)
Pyruvate oxidation, pyruvate => acetyl-CoA (M00307)
Photosystem I (M00163)
Reductive pentose phosphate cycle (Calvin cycle) (M00165)
Nitrogen fixation, nitrogen => ammonia (M00175)
Arginine biosynthesis, ornithine => arginine (M00844)
dTDP-L-Rha biosynthesis, Glc-1P => dTDP-L-Rha (M00793)
Glycogen biosynthesis, glucose-1P => glycogen/starch (M00854)
Lipoic acid biosynthesis, plants and bacteria, octanoyl-ACP => dihydrolipoyl-E2/H (M00881)
Molybdenum cofactor biosynthesis, GTP => molybdenum cofactor (M00880)
Proline degradation, proline => glutamate (M00970)
Guanine ribonucleotide degradation, GMP => Urate (M00959)
UDP-GlcNAc biosynthesis, prokaryotes, Fru-6P => UDP-GlcNAc (M00909)
Adenine ribonucleotide degradation, AMP => Urate (M00958)
Biotin biosynthesis, BioU pathway, pimeloyl-ACP/CoA => biotin (M00950)
UDP-MurNAc biosynthesis, Fru-6P => UDP-MurNAc (M00995)
GDP-L-Fuc biosynthesis, GDP-Man => GDP-L-Fuc (M01016)
PreQ1 biosynthesis, GTP => 7-Aminomethyl-7-deazaguanine (M00988)
UDP-GlcA/GalA biosynthesis, UDP-Glc => UDP-GlcA => UDP-GalA (M00999)
Sulfoquinovosyldiacylglycerol (SQDG) biosynthesis, glucose-1P => SQDG (M01048)
Ornithine-ammonia cycle (M00978)
Zeaxanthin biosynthesis, lycopene => beta-carotene => zeaxanthin (M01045)
GDP-Man biosynthesis, Fru-6P => GDP-Man (M01000)

Related pathways:
Glycolysis / Gluconeogenesis; Citrate cycle (TCA cycle); Pentose phosphate pathway; Pentose and glucuronate interconversions; Fructose and mannose metabolism; Galactose metabolism; Ascorbate and aldarate metabolism; Fatty acid biosynthesis; Fatty acid degradation; Steroid biosynthesis; Secondary bile acid biosynthesis; Ubiquinone and other terpenoid-quinone biosynthesis; Oxidative phosphorylation; Photosynthesis; Photosynthesis - antenna proteins; Arginine biosynthesis; Purine metabolism; Pyrimidine metabolism; Alanine, aspartate and glutamate metabolism; Glycine, serine and threonine metabolism; Monobactam biosynthesis; Cysteine and methionine metabolism; Valine, leucine and isoleucine degradation; Valine, leucine and isoleucine biosynthesis; Lysine biosynthesis; Lysine degradation; Penicillin and cephalosporin biosynthesis; Arginine and proline metabolism; Carbapenem biosynthesis; Histidine metabolism; Tyrosine metabolism; Phenylalanine metabolism; Chlorocyclohexane and chlorobenzene degradation; Fluorobenzoate degradation; Tryptophan metabolism; Phenylalanine, tyrosine and tryptophan biosynthesis; Novobiocin biosynthesis; Phenazine biosynthesis; beta-Alanine metabolism; Taurine and hypotaurine metabolism; Selenocompound metabolism; Cyanoamino acid metabolism; D-Amino acid metabolism; Glutathione metabolism; Starch and sucrose metabolism; Other glycan degradation; Other types of O-glycan biosynthesis; Mannose type O-glycan biosynthesis; Amino sugar and nucleotide sugar metabolism; Streptomycin biosynthesis; Polyketide sugar unit biosynthesis; Acarbose and validamycin biosynthesis; Lipopolysaccharide biosynthesis; O-Antigen nucleotide sugar biosynthesis; O-Antigen repeat unit biosynthesis; Exopolysaccharide biosynthesis; Peptidoglycan biosynthesis; Teichoic acid biosynthesis; Glycerolipid metabolism; Inositol phosphate metabolism; Glycerophospholipid metabolism; Sphingolipid metabolism; Pyruvate metabolism; Toluene degradation; Chloroalkane and chloroalkene degradation; Naphthalene degradation; Aminobenzoate degradation; Glyoxylate and dicarboxylate metabolism; Nitrotoluene degradation; Propanoate metabolism; Styrene degradation; Butanoate metabolism; C5-Branched dibasic acid metabolism; One carbon pool by folate; Methane metabolism; Carbon fixation in photosynthetic organisms; Thiamine metabolism; Riboflavin metabolism; Vitamin B6 metabolism; Nicotinate and nicotinamide metabolism; Pantothenate and CoA biosynthesis; Biotin metabolism; Lipoic acid metabolism; Folate biosynthesis; Porphyrin metabolism; Terpenoid backbone biosynthesis; Carotenoid biosynthesis; Sesquiterpenoid and triterpenoid biosynthesis; Nitrogen metabolism; Sulfur metabolism; Degradation of flavonoids; Biosynthesis of various antibiotics; Biosynthesis of various plant secondary metabolites; Biosynthesis of unsaturated fatty acids
